One subsystem of AGORA2 Bacillus cereus ATCC 14579, a genome-scale metabolic model of Bacillus cereus ATCC 14579, version 2.01: 10 reactions and 19 genes.

- L-Glutamate 1-semialdehyde <-> 5-Amino-4-oxopentanoate in the cytosol. glutamate-1-semialdehyde aminotransferase (EC 5.4.3.8), encoded by BC0512 or NP_830349.1 or BC4468 or NP_834180.1. MetaNetX MNXR2422.
- 2 5-Amino-4-oxopentanoate -> 2 H2O + H+ + Porphobilinogen in the cytosol. Porphobilinogen Synthase (EC 4.2.1.24), encoded by BC4469. Rhea 24067; KEGG R00036; MetaNetX MNXR103095.
- H2O + 4 Porphobilinogen -> Hydroxymethylbilane + 4 Ammonium in the cytosol. Hydroxymethylbilane Synthase (EC 2.5.1.61, 4.3.1.8), encoded by BC4471 or NP_834183.1. Rhea 13188; KEGG R00084; MetaNetX MNXR100658.
- Hydroxymethylbilane -> H2O + Uroporphyrinogen III in the cytosol. Uroporphyrinogen-Iii Synthase (EC 4.2.1.75), encoded by (NP_834182.1 or BC4470 or BC2134) or (BC2286 or NP_832049.1). KEGG R03165; MetaNetX MNXR105139.
- 4 H+ + Uroporphyrinogen III -> 4 CO2 + Coproporphyrinogen III in the cytosol. Uroporphyrinogen Decarboxylase (Uroporphyrinogen Iii) (EC 4.1.1.37), encoded by BC1068. KEGG R03197; MetaNetX MNXR105140.
- Coproporphyrinogen III + 2 H+ + O2 -> 2 CO2 + 2 H2O + Protoporphyrinogen IX in the cytosol. Coproporphyrinogen Oxidase (O2 Required) (EC 1.3.3.3), encoded by BC4315. Rhea 18260; KEGG R03220; MetaNetX MNXR96880.
- 3 O2 + 2 Protoporphyrinogen IX -> 6 H2O + 2 Protoporphyrin in the cytosol. protoporphyrin hydrolase (EC 1.3.3.4), encoded by BC1070 or BC2354. MetaNetX MNXR69777.
- Fe2+ + Protoporphyrin -> 2 H+ + Protoheme in the cytosol. Ferrochelatase, Cytosol, encoded by BC1069 or BC1154. MetaNetX MNXR70157.
- Farnesyl diphosphate + H2O + Protoheme -> Heme O + Diphosphate in the cytosol. Heme O synthase (EC 2.5.1.-), encoded by BC3945. MetaNetX MNXR83103.
- UroporphyrinogenI + 4 H+ -> 4 CO2 + Coproporphyrinogen I in the cytosol. uroporphyrinogen decarboxylase (uroporphyrinogen I) (EC 4.1.1.37), encoded by BC1068. MetaNetX MNXR5289.

Subsystem: Heme synthesis